Mergem of model_cgriseus translated to metanetx (mergem v1.1.0) (natJimenez/eukaryo_methods): Streptomycin biosynthesis
Organism: an organism or community that the file does not name
6 reactions and 11 genes.
The model file names no subsystems; reactions are grouped by the subsystem or pathway that their identifiers have in BiGG, VMH, KEGG or MetaCyc, so a group may be only a fragment of its pathway.

1. ATP + D-Glucose <=> ADP + D-Glucose 6-phosphate (R00299__cytop), EC 2.7.1.1, 2.7.1.2
   D-Glucose + ATP ⇌ ADP + D-Glucose 6-phosphate  (cytoplasmic)
   Genes: EGW02420_1 or EGW08626_1 or EGV93784_1 or EGV96340_1 or EGV96489_1 or EGV93783_1

2. D-Glucose 6-phosphate <=> 1D-myo-Inositol 3-phosphate (R07324__cytop), EC 5.5.1.4
   D-Glucose 6-phosphate ⇌ 1D-myo-Inositol 3-phosphate  (cytoplasmic)
   Genes: EGV97439_1

3. 1D-myo-Inositol 3-phosphate + H2O <=> myo-Inositol + Orthophosphate (R01187__cytop), EC 3.1.3.25
   1D-myo-Inositol 3-phosphate + H2O ⇌ myo-Inositol + Orthophosphate  (cytoplasmic)
   Genes: EGW00716_1 or EGV92069_1 or EGV95817_1

4. ATP + D-Glucose <=> ADP + D-Glucose 6-phosphate (R00299__mito), EC 2.7.1.1
   ATP + D-Glucose ⇌ ADP + D-Glucose 6-phosphate  (mitochondria)
   Genes: EGV96340_1 or EGW02420_1 or EGW08626_1 or EGV93783_1 or EGV96489_1 or EGV93784_1

5. dTDP-glucose <=> dTDP-4-oxo-6-deoxy-D-glucose + H2O (R06513__cytop), EC 4.2.1.46
   dTDP-glucose ⇌ dTDP-4-oxo-6-deoxy-D-glucose + H2O  (cytoplasmic)
   Genes: I79_000402

6. ATP + D-Glucose <=> ADP + D-Glucose 6-phosphate (R00299__nucl), EC 2.7.1.1
   ATP + D-Glucose ⇌ ADP + D-Glucose 6-phosphate  (nuclear)
   Genes: EGW08626_1 or EGV96489_1 or EGV93783_1 or EGV96340_1 or EGV93784_1 or EGW02420_1